Ubiquinone and other terpenoid-quinone biosynthesis in Lactiplantibacillus plantarum
Subsystem of Lactobacillus plantarum strain RI-140 (Tjmoutinho/Lactobacillus), a genome-scale metabolic model of Lactiplantibacillus plantarum. It holds 7 reactions and 8 genes.
The model file names no subsystems; reactions are grouped by the subsystem or pathway that their identifiers have in BiGG, VMH, KEGG or MetaCyc, so a group may be only a fragment of its pathway.

1. L-Tyrosine:2-oxoglutarate aminotransferase (rxn00527_c), EC 2.6.1.1, 2.6.1.5, 2.6.1.57
   2-Oxoglutarate + L-Tyrosine <=> L-Glutamate + p-hydroxyphenylpyruvate  (cytosol)
   Genes: (1590_._369_._peg_._2261 or 1590_._369_._peg_._3053 or 1590_._369_._peg_._327 or 1590_._369_._peg_._435 or 1590_._369_._peg_._436 or 1590_._369_._peg_._582 or 1590_._369_._peg_._584) or 1590_._369_._peg_._2845

2. rxn03397_c, EC 2.1.1.201
   S-Adenosyl-L-methionine + 2-Octaprenyl-6-methoxy-1,4-benzoquinone => S-Adenosyl-homocysteine + H+ + 2-Octaprenyl-3-methyl-6-methoxy-1,4-benzoquinone  (cytosol)

3. 2-Octaprenyl-3-methyl-6-methoxy-1,4-benzoquinone ,NADPH2:oxygen oxidoreductase (rxn04139_c), EC 1.14.13.-
   NADPH + O2 + H+ + 2-Octaprenyl-3-methyl-6-methoxy-1,4-benzoquinone => H2O + NADP + 2-Octaprenyl-3-methyl-5-hydroxy-6-methoxy-1,4-benzoquinone  (cytosol)

4. 3-demethylubiquinone-9 3-o-methyltransferase (rxn11946_c), EC 2.1.1.64
   S-Adenosyl-L-methionine + 2-Octaprenyl-3-methyl-5-hydroxy-6-methoxy-1,4-benzoquinone => S-Adenosyl-homocysteine + H+ + Ubiquinone-8  (cytosol)

5. S-adenosyl-L-methionine:3-(all-trans-octaprenyl)benzene-1,2-diol 2-O-methyltransferase (rxn03395_c), EC 2.1.1.222
   S-Adenosyl-L-methionine + 2-Octaprenyl-6-hydroxyphenol => S-Adenosyl-homocysteine + H+ + 2-Octaprenyl-6-methoxyphenol  (cytosol)

6. all-trans-octaprenyl-diphosphate:4-hydroxybenzoate 3-octaprenyltransferase (rxn03893_c), EC 2.5.1.-, 2.5.1.39
   4-Hydroxybenzoate + Farnesylfarnesylgeraniol => PPi + H+ + 3-Octaprenyl-4-hydroxybenzoate  (cytosol)

7. 3-octaprenyl-4-hydroxybenzoate carboxy-lyase (rxn03393_c), EC 4.1.1.-
   H+ + 3-Octaprenyl-4-hydroxybenzoate => CO2 + 2-Octaprenylphenol  (cytosol)

Genes: 1590_._369_._peg_._2261, 1590_._369_._peg_._3053, 1590_._369_._peg_._327, 1590_._369_._peg_._435, 1590_._369_._peg_._436, 1590_._369_._peg_._582, 1590_._369_._peg_._584, 1590_._369_._peg_._2845